735.10 (emmamglass/ProbioticsAndWomensHealth): Aminobenzoate degradation
Organism: Pseudohaemophilus parahaemolyticus
3 reactions and 3 genes.
The model file names no subsystems; reactions are grouped by the subsystem or pathway that their identifiers have in BiGG, VMH, KEGG or MetaCyc, so a group may be only a fragment of its pathway.
The model names genes by KEGG entries, such as pstg:E8M01_18255. These are probably homologs, not this organism's own genes.

- Vanillin + H2O + NAD <-> Vanillate + NADH + 2 H+ in the cytosol. vanillin:NAD oxidoreductase (EC 1.2.1.67), encoded by pstg:E8M01_18255.
- Benzamide + H2O -> Benzoate + NH3 in the cytosol. Acylamide aminohydrolase (EC 3.5.1.4), encoded by lagg:B0E33_10030.
- Benzoyl phosphate + H2O -> Phosphate + H+ + Benzoate in the cytosol. Benzoyl phosphate phosphohydrolase (EC 3.6.1.7), encoded by bto:WQG_6560.

Genes: pstg:E8M01_18255, lagg:B0E33_10030, bto:WQG_6560